Lipids in an organism or community that the file does not name
Subsystem of SRR9222460.asm1 (Gibbons-Lab/2021_microbiome_course_data), a genome-scale metabolic model of an organism or community that the file does not name. It holds 8 reactions and 8 genes.
The model file names no subsystems; reactions are grouped by the subsystem or pathway that their identifiers have in BiGG, VMH, KEGG or MetaCyc, so a group may be only a fragment of its pathway.

1. Acyl CoA dehydrogenase  2 methylbutnoyl CoA, EC 1.3.99.2
   2 2-Methylbutanoyl-CoA + O2 => 2 Trans-2-Methylbut-2-enoyl-CoA + 2 H2O  (cytosol)
   Genes: k141_76_9

2. Acyl CoA dehydrogenase  decanoyl CoA, EC 1.3.99.3
   Decanoyl CoA + NAD+ <=> Trans-Dec-2-enoyl-CoA + H+ + NADH  (cytosol)
   Genes: k141_76_9

3. Acyl CoA dehydrogenase  dodecanoyl CoA
   Dodecanoyl CoA n C120CoA + NAD+ <=> H+ + NADH + Trans Dodec 2 enoyl CoA  (cytosol)
   Genes: k141_76_9

4. 3 hydroxyacyl CoA dehydratase  3 hydroxydodecanoyl CoA, EC 4.2.1.17, 4.2.1.74
   (S)-3-Hydroxydodecanoyl-CoA <=> H2O + Trans Dodec 2 enoyl CoA  (cytosol)
   Genes: k141_122_305

5. Acyl-CoA dehydrogenase (hexadecanoyl-CoA)
   NAD+ + Palmitoyl-CoA (n-C16:0CoA) <=> H+ + Trans-Hexadec-2-enoyl-CoA + NADH  (cytosol)
   Genes: k141_76_9

6. 3 hydroxyacyl CoA dehydrogenase  acetoacetyl CoA, EC 1.1.1.35
   Acetoacetyl-CoA + H+ + NADH <=> S 3 Hydroxybutyryl CoA + NAD+  (cytosol)
   Genes: k141_122_306

7. 3 hydroxyacyl CoA dehydratase  3 hydroxybutanoyl CoA, EC 4.2.1.150, 4.2.1.17, 4.2.1.55
   S 3 Hydroxybutyryl CoA <=> Crotonoyl-CoA + H2O  (cytosol)
   Genes: k141_122_305

8. B-ketoacyl synthetase (n-C14:0), EC 2.3.1.41
   Acetyl-CoA + 17 H+ + 6 Malonyl CoA + 12 NADPH => 6 CO2 + 7 CoA + 5 H2O + 12 NADP+ + Tetradecanoate (n-C14:0)  (cytosol)
   Genes: (k141_109_43 and k141_109_44 and k141_109_45 and k141_109_48) or (k141_109_42 and k141_109_43 and k141_109_44 and k141_109_45 and k141_109_48)

Genes: k141_76_9, k141_122_305, k141_122_306, k141_109_43, k141_109_44, k141_109_45, k141_109_48, k141_109_42